Path2Models BMID000000141193: Tropane, piperidine and pyridine alkaloid biosynthesis
Organism: Capnocytophaga ochracea (strain ATCC 27872 / DSM 7271 / JCM 12966 / VPI 2845)
2 reactions and 3 genes.
The model assigns no subsystems; reactions are grouped by the KEGG pathway of their KEGG reaction, so a group may be only a fragment of its pathway. Arrows are two-way because the pipeline did not curate directions.

- 2-oxoglutarate + L-phenylalanine <-> keto-phenylpyruvate + L-glutamate in the intracellular. L-Phenylalanine:2-oxoglutarate aminotransferase (EC 2.6.1.1, 2.6.1.24, 2.6.1.42, 2.6.1.5, 2.6.1.57, 2.6.1.58, 2.6.1.60, 2.6.1.7, 2.6.1.9), encoded by COCH_RS08185 [Coch_1623] or COCH_RS10360 [Coch_2047] or MetaCyc_GH5D_1670_MONOMER.
- pyruvate + L-phenylalanine <-> keto-phenylpyruvate + L-alanine zwitterion in the intracellular. L-phenylalanine:pyruvate aminotransferase (EC 2.6.1.58), encoded by COCH_RS08185 [Coch_1623] or COCH_RS10360 [Coch_2047].